Aminobenzoate degradation in Staphylococcus aureus (strain JH9)
Subsystem of Path2Models BMID000000141412, a genome-scale metabolic model of Staphylococcus aureus (strain JH9). It holds 2 reactions and 2 genes.
The model assigns no subsystems; reactions are grouped by the KEGG pathway of their KEGG reaction, so a group may be only a fragment of its pathway. Arrows are two-way because the pipeline did not curate directions.

- H2O + 4-nitrophenyl phosphate ⇌ H(+) + 4-nitrophenolate + phosphate in the intracellular. 4-Nitrophenyl phosphate phosphohydrolase (EC 3.1.3.1, 3.1.3.2, 3.1.3.41), encoded by SaurJH9_2650. KEGG R03024.
- H2O + Benzoyl phosphate ⇌ 2 H(+) + benzoate + phosphate in the intracellular. Benzoyl phosphate phosphohydrolase (EC 3.6.1.7), encoded by SaurJH9_1465. KEGG R01421.